D-galactose degradation I (Leloir pathway) in Phenylobacterium zucineum
Subsystem of Phenylobacterium-zucineum (paromita98/RECONSTRUCTION-OF-GENOME-SCALE-METABOLIC-MODEL), a genome-scale metabolic model of Phenylobacterium zucineum. It holds 10 reactions and 1 gene.

1. UDPglucose 4-epimerase, EC 5.1.3.2
   UDP-glucose <-> UDP-galactose  (cytosol)
   Genes: NC_011144_1_2314183_2313191
   MetaNetX MNXR105057

2. UDP-N-acetyl-D-glucosamine 4-epimerase, EC 5.1.3.2
   UDP-N-acetylglucosamine <-> UDP-N-acetyl-D-galactosamine  (cytosol)
   Genes: NC_011144_1_2314183_2313191
   KEGG R00418; MetaNetX MNXR105027

3. alpha-D-Glucose 1-phosphate 1,6-phosphomutase, EC 5.4.2.2, 2.7.5.1
   Glucose-1-phosphate <-> D-glucose-6-phosphate  (cytosol)
   KEGG R08639; MetaNetX MNXR102548

4. D-Ribose 1,5-phosphomutase, EC 5.4.2.2, 2.7.5.1
   Ribose 1-phosphate <-> ribose-5-phosphate  (cytosol)
   MetaNetX MNXR106810

5. D-glucose 1-epimerase, EC 5.1.3.3
   D-Glucose <-> beta-D-Glucose  (cytosol)

6. dTDPglucose 4-epimerase, EC 5.1.3.2
   dTDPglucose <-> dTDP-galactose  (cytosol)
   Genes: NC_011144_1_2314183_2313191
   KEGG R02984; MetaNetX MNXR107867

7. alpha-D-Hexose 1-phosphate 1,6-phosphomutase, EC 5.4.2.2, 2.7.5.1
   alpha-D-Hexose 1-phosphate <-> alpha-D-Hexose 6-phosphate  (cytosol)
   KEGG R03319; MetaNetX MNXR108091

8. aldose-1-epimerase, EC 5.1.3.3
   beta D-Galactose <-> Galactose  (cytosol)
   MetaNetX MNXR99987

9. alpha-D-glucose 1,6-phosphomutase, EC 5.4.2.2, 2.7.5.1
   Glucose-1-phosphate <-> beta-D-Glucose 6-phosphate  (cytosol)

10. D-Ribose 1,5-phosphomutase, EC 5.4.2.2, 2.7.5.1
   Ribose 1-phosphate <-> alpha-D-Ribose 5-phosphate  (cytosol)